Porphyrin and chlorophyll metabolism in Helicobacter pylori oki673
Subsystem of 1382925.3 (emmamglass/PATHGENN), a genome-scale metabolic model of Helicobacter pylori oki673. It holds 14 reactions and 15 genes.
The model file names no subsystems; reactions are grouped by the subsystem or pathway that their identifiers have in BiGG, VMH, KEGG or MetaCyc, so a group may be only a fragment of its pathway.
Gene identifiers with a prefix, such as min:Minf_0406, appear to be sequence matches in KEGG and can belong to other species.

- 4 Fe2+ + O2 + 4 H+ <-> 4 fe3 + 2 H2O in the cytosol. Ferroxidase, Iron Ii:Oxygen Oxidoreductase (EC 1.16.3.1), encoded by min:Minf_0406.
- UroporphyrinogenI + 4 H+ -> CoproporphyrinogenI + 4 CO2 in the cytosol. RXN-10642 (EC 4.1.1.37), encoded by hpye:HPOKI154_03100.
- Co2+ + Sirohydrochlorin <-> Cobalt-precorrin 2 + 2 H+ in the cytosol. Anaerobic Cobalt Chelatase (EC 4.99.1.3), encoded by kal:KALB_1452.
- Cobalt-precorrin 5B + S-Adenosyl-L-methionine <-> Cobalt-precorrin 6 + S-Adenosyl-homocysteine + H+ in the cytosol. S-Adenosyl-L-Methionine:Cobalt-Precorrin-5B (C1)-Methyltransferase (EC 2.1.1.195), encoded by fpra:CG447_11805 or pth:PTH_0951.
- Protoporphyrin + Fe2+ <-> Heme + 2 H+ in the cytosol. FCLT (EC 4.99.1.1), encoded by hpyg:HPOKI673_05345.
- L-Glutamate1-semialdehyde <-> 5-Aminolevulinate in the cytosol. (S)-4-Amino-5-oxopentanoate 4,5-aminomutase (EC 5.4.3.8), encoded by hpyg:HPOKI673_01645.
- 2 5-Aminolevulinate -> 2 H2O + H+ + Porphobilinogen in the cytosol. 5-Aminolevulinate hydro-lyase(adding 5-aminolevulinate and (EC 4.2.1.24), encoded by hpyg:HPOKI673_00890.
- 4 Porphobilinogen + H2O -> Hydroxymethylbilane + 4 NH3 in the cytosol. (4-[2-carboxyethyl]-3-[carboxymethyl]pyrrol-2-yl)methyltransferase (hydrolysing) (EC 2.5.1.61, 4.3.1.8), encoded by hpyg:HPOKI673_01295.
- Hydroxymethylbilane <-> H2O + UroporphyrinogenIII in the cytosol. Hydroxymethylbilane hydro-lyase(cyclizing) (EC 4.2.1.75), encoded by hpye:HPOKI154_06160.
- UroporphyrinogenIII + 4 H+ -> CoproporphyrinogenIII + 4 CO2 in the cytosol. Uroporphyrinogen Iii Decarboxylase (EC 4.1.1.37), encoded by hpye:HPOKI154_03100.
- 2 S-Adenosyl-L-methionine + CoproporphyrinogenIII <-> ProtoporphyrinogenIX + 2 5'-Deoxyadenosine + 2 CO2 + 2 L-Methionine in the cytosol. Coproporphyrinogen-Iii:S-Adenosyl-L-Methionine Oxidoreductase(Decarboxylating) (EC 1.3.98.3, 1.3.99.22), encoded by hpye:HPOKI154_03400 or hph:HPLT_06135.
- Protochlorophyllide + H2O + ATP + H+ <-> Chlorophyllide + ADP + Phosphate in the cytosol. Atp-Dependent Ferredoxin:Protochlorophyllide-A 7,8-Oxidoreductase (EC 1.18.-.-, 1.3.7.7), encoded by bro:BRAD285_5759.
- Dimethylbenzimidazole + Nicotinate ribonucleotide <-> alpha-Ribazole 5'-phosphate + H+ + Niacin in the cytosol. CobT (EC 2.4.2.21), encoded by bpsa:BBU_1201.
- Mg + H2O + ATP + Protoporphyrin <-> Mg-protoporphyrin IX + ADP + Phosphate + 3 H+ in the cytosol. Magnesium-protoporphyrin IX chelatase (EC 6.6.1.1), encoded by abri:DFR85_08545.

Genes: min:Minf_0406, hpye:HPOKI154_03100, hpyg:HPOKI673_01295, hpye:HPOKI154_03400, hph:HPLT_06135, kal:KALB_1452, fpra:CG447_11805, pth:PTH_0951, hpyg:HPOKI673_00890, hpyg:HPOKI673_05345, hpyg:HPOKI673_01645, hpye:HPOKI154_06160, bro:BRAD285_5759, bpsa:BBU_1201, abri:DFR85_08545